Androgen metabolism in Homo sapiens
Subsystem of blankName (saracardoso/Metabolic_Models), a genome-scale metabolic model of Homo sapiens. It holds 29 reactions and 23 genes.

- H+ + NADPH + O2 + pregnenolone => 17alpha-hydroxypregnenolone + H2O + NADP+ in the endoplasmic reticulum. MAR01945 (EC 1.14.99.9), encoded by CYP17A1. Closed in the default model.
- 17alpha-hydroxypregnenolone + NADPH + O2 => acetate + dehydroepiandrosterone + H2O + NADP+ in the endoplasmic reticulum. MAR01960 (EC 1.14.99.-), encoded by CYP17A1 or BCO2. PMID 7578007, 10049998, 7578007, 10049998. Closed in the default model.
- dehydroepiandrosterone + NAD+ => 5-androstene-3,17-dione + H+ + NADH in the endoplasmic reticulum. MAR01968 (EC 1.1.1.145), encoded by HSD3B1 or HSD3B2. KEGG R09957.
- 5-androstene-3,17-dione + H+ + NAD+ => 4-androstene-3,17-dione + NADH in the endoplasmic reticulum. MAR01971 (EC 5.3.3.1), encoded by HSD3B1 or HSD3B2. PMID 2243100, 9536209.
- 4-androstene-3,17-dione + H+ + NADPH => NADP+ + testosterone in the endoplasmic reticulum. MAR01974 (EC 1.1.1.62, 1.1.1.64), encoded by HSD17B6 or HSD17B2 or HSD17B1 or HSD17B3 or HSD17B7 or HSD17B12 or AKR1C3 or HSD17B11 or HSD17B8. PMID 10049998. KEGG R01838. Closed in the default model.
- H+ + NADPH + testosterone => 5-alpha-dihydrotestosterone + NADP+ in the endoplasmic reticulum. MAR01977 (EC 1.3.1.22), encoded by SRD5A3 or SRD5A1 or SRD5A2. PMID 2339109, 1944596, 9208814, 17986282, 9536209. KEGG R02497; MetaNetX MNXR107543. Closed in the default model.
- 4-androstene-3,17-dione + H+ + NADPH => 5alpha-androstane-3,17-dione + NADP+ in the endoplasmic reticulum. MAR02015 (EC 1.3.1.22), encoded by SRD5A3 or SRD5A1 or SRD5A2. KEGG R10242; MetaNetX MNXR107195. Closed in the default model.
- 5alpha-androstane-3,17-dione + H+ + NADH => androsterone + NAD+ in the endoplasmic reticulum. MAR02017 (EC 1.1.1.209, 1.1.1.213, 1.1.1.50), encoded by AKR1C2 or AKR1C1 or AKR1C3 or AKR1C4. KEGG R02476; MetaNetX MNXR107533. Closed in the default model.
- 5alpha-androstane-3,17-dione + H+ + NADPH => androsterone + NADP+ in the endoplasmic reticulum. MAR02019 (EC 1.1.1.209, 1.1.1.213, 1.1.1.50), encoded by AKR1C2 or AKR1C1 or AKR1C3 or AKR1C4. KEGG R02477; MetaNetX MNXR107534. Closed in the default model.
- androsterone sulfate + H2O <=> androsterone + H+ + sulfate in the cytosol. MAR02020 (EC 3.1.6.2), encoded by STS. PMID 2969800.
- 5-alpha-dihydrotestosterone + H+ + sulfate => 5alpha-dihydrotestosterone-sulfate + H2O in the cytosol. MAR02025 (EC 3.1.6.2), encoded by STS. PMID 11886493. Closed in the default model.
- H+ + NADPH + O2 + pregnenolone => 17alpha-hydroxypregnenolone + H2O + NADP+ in the cytosol. MAR01944 (EC 1.14.99.9), encoded by CYP17A1. PMID 10406467. MetaNetX MNXR124741.
- 17alpha-hydroxypregnenolone + 2 H+ + 2 NADPH + O2 => acetaldehyde + dehydroepiandrosterone + 2 H2O + 2 NADP+ in the cytosol. MAR01958 (EC 4.1.2.30), encoded by CYP17A1. PMID 10406467, 9536209. KEGG R08516; MetaNetX MNXR124742. Closed in the default model.
- dehydroepiandrosterone + NAD+ => 5-androstene-3,17-dione + H+ + NADH in the cytosol. MAR01967 (EC 1.1.1.145), encoded by HSD3B1 or HSD3B2. KEGG R09957.
- 5-androstene-3,17-dione + H+ + NAD+ => 4-androstene-3,17-dione + NADH in the cytosol. MAR01970 (EC 5.3.3.1), encoded by HSD3B1 or HSD3B2. PMID 2243100, 9536209.
- 4-androstene-3,17-dione + H+ + NADPH => NADP+ + testosterone in the cytosol. MAR01973 (EC 1.1.1.62, 1.1.1.64), encoded by HSD17B6 or HSD17B2 or HSD17B1 or HSD17B3 or HSD17B7 or HSD17B12 or AKR1C3 or HSD17B11 or HSD17B8. PMID 2197970, 8547185, 8075637, 9536209, 10049998. KEGG R01838; MetaNetX MNXR100717, MNXR107199. Closed in the default model.
- H+ + NADPH + testosterone => 5-alpha-dihydrotestosterone + NADP+ in the cytosol. MAR01976 (EC 1.3.1.22), encoded by SRD5A3 or SRD5A1 or SRD5A2. PMID 2339109, 1944596, 9208814, 17986282, 9536209. KEGG R02497; MetaNetX MNXR107543. Closed in the default model.
- 5-alpha-dihydrotestosterone + H+ + NADPH <=> 5alpha-androstane-3alpha,17beta-diol + NADP+ in the cytosol. MAR01978 (EC 1.1.1.50), encoded by AKR1C4. PMID 11134149, 10487690. KEGG R04344; MetaNetX MNXR103791.
- 4-androstene-3,17-dione + H+ + NADPH <=> 5alpha-androstane-3,17-dione + NADP+ in the cytosol. MAR02014 (EC 1.3.1.3, 1.3.99.6), encoded by AKR1D1. KEGG R10242; MetaNetX MNXR107196.
- 5alpha-androstane-3,17-dione + H+ + NADH => androsterone + NAD+ in the cytosol. MAR02016 (EC 1.1.1.209, 1.1.1.213, 1.1.1.50), encoded by AKR1C2 or AKR1C1 or AKR1C3 or AKR1C4. KEGG R02476; MetaNetX MNXR107533. Closed in the default model.
- 5alpha-androstane-3,17-dione + H+ + NADPH => androsterone + NADP+ in the cytosol. MAR02018 (EC 1.1.1.209, 1.1.1.213, 1.1.1.50), encoded by AKR1C2 or AKR1C1 or AKR1C3 or AKR1C4. KEGG R02477; MetaNetX MNXR107534. Closed in the default model.
- dehydroepiandrosterone + PAPS => dehydroepiandrosterone sulfate + H+ + PAP in the cytosol. MAR01969 (EC 2.8.2.4), encoded by SULT1E1. PMID 7589785, 10049998. KEGG R03405. Closed in the default model.
- 17alpha-hydroxypregnenolone + NADPH + O2 => acetate + dehydroepiandrosterone + H2O + NADP+ in the cytosol. MAR01959 (EC 1.14.99.-), encoded by CYP17A1 or BCO2. PMID 7578007, 10049998, 7578007, 10049998. MetaNetX MNXR102255. Closed in the default model.
- 17alpha-hydroxypregnenolone + PAPS => 17alpha-hydroxypregnenolone sulfate + H+ + PAP in the cytosol. MAR01962 (EC 2.8.2.2), encoded by SULT2B1. PMID 1606923, 10049998.
- 17alpha-hydroxypregnenolone sulfate + H2O => 17alpha-hydroxypregnenolone + H+ + sulfate in the cytosol. MAR01963 (EC 3.1.6.2), encoded by STS. PMID 1606923, 10049998. Closed in the default model.
- 17alpha-hydroxypregnenolone + NAD+ => H+ + NADH + pregn-5-ene-3,20-dione-17-ol in the cytosol. MAR01982 (EC 1.1.1.145), encoded by HSD3B1 or HSD3B2. PMID 2243100, 2770297, 1944309, 12832414. KEGG R03327; MetaNetX MNXR123730. Closed in the default model.
- pregn-5-ene-3,20-dione-17-ol => 17alpha-hydroxyprogesterone in the cytosol. MAR01983 (EC 5.3.3.1), encoded by HSD3B1 or HSD3B2. PMID 2243100. MetaNetX MNXR124765. Closed in the default model.
- PAPS + pregnenolone => H+ + PAP + pregnenolone sulfate in the cytosol. MAR01952 (EC 2.8.2.2), encoded by SULT2B1. KEGG R08978.
- H2O + pregnenolone sulfate => H+ + pregnenolone + sulfate in the cytosol. MAR01953 (EC 3.1.6.2), encoded by STS. PMID 10049998, 1606923. KEGG R08942; MetaNetX MNXR104608. Closed in the default model.